Organism: Bos taurus
Category: Metabolic
Propagated by homology from PW026735

Description
A triglyceride (TG, triacylglycerol, TAG, or triacylglyceride) is an ester derived from glycerol and three fatty acids. Triglycerides are the main constituents of body fat in humans and other animals, as well as vegetable fat. They are also present in the blood to enable the bidirectional transference of adipose fat and blood glucose from the liver, and are a major component of human skin oils. (Wikipedia) De novo biosynthesis of triglycerides is also known as the phosphatidic acid pathway, and it is mainly associated with the liver and adipose tissue. All membrane-localized enzymes are coloured dark green in the image. First, dihydroxyacetone phosphate (or glycerone phosphate) from glycolysis is used by the cytosolic enzyme glycerol-3-phosphate dehydrogenase [NAD(+)] to synthesize sn-glycerol 3-phosphate. Second, the mitochondrial outer membrane enzyme glycerol-3-phosphate acyltransferase esterifies an acyl-group to the sn-1 position of sn-glycerol 3-phosphate to form 1-acyl-sn-glycerol 3-phosphate (lysophosphatidic acid or LPA). The next three steps are localized to the endoplasmic reticulum membrane. The enzyme 1-acyl-sn-glycerol-3-phosphate acyltransferase converts LPA into phosphatidic acid (1,2-diacyl-sn-glycerol 3-phosphate) by esterifying an acyl-group to the sn-2 position of the glycerol backbone. Next, magnesium-dependent phosphatidate phosphatase catalyzes the conversion of phosphatidic acid into diacylglycerol. Last, the enzyme diacylglycerol O-acyltransferase synthesizes triacylglycerol from diacylglycerol and a fatty acyl-CoA.

Reactions among these elements
1. Dihydroxyacetone phosphate + NADH => Glycerol 3-phosphate + NAD; catalyst: Glycerol-3-phosphate dehydrogenase [NAD(+)], cytoplasmic (GPD1)
2. Stearidonoyl-CoA + Glycerol 3-phosphate => Coenzyme A + LysoPA(18:4(6Z,9Z,12Z,15Z)/0:0); catalyst: Glycerol-3-phosphate acyltransferase (GNPAT)
3. LysoPA(18:4(6Z,9Z,12Z,15Z)/0:0) + Docosadienoyl-CoA => Coenzyme A + PA(18:4(6Z,9Z,12Z,15Z)/22:2(13Z,16Z)); catalyst: 1-Acyl-sn-glycerol-3-phosphate acyltransferase (AGPAT1)
4. PA(18:4(6Z,9Z,12Z,15Z)/22:2(13Z,16Z)) + Water => DG(18:4(6Z,9Z,12Z,15Z)/22:2(13Z,16Z)/0:0) + Phosphate; catalyst: Phosphatidate phosphatase
5. DG(18:4(6Z,9Z,12Z,15Z)/22:2(13Z,16Z)/0:0) + Eicosapentaenoyl-CoA => TG(18:4(6Z,9Z,12Z,15Z)/22:2(13Z,16Z)/20:5(5Z,8Z,11Z,14Z,17Z)) + Coenzyme A; catalyst: Diacylglycerol O-acyltransferase

Proteins
Glycerol-3-phosphate dehydrogenase [NAD(+)], cytoplasmic (GPD1, Q5EA88)

Metabolites
Coenzyme A; DG(18:4(6Z,9Z,12Z,15Z)/22:2(13Z,16Z)/0:0); Dihydroxyacetone phosphate; Docosadienoyl-CoA; Eicosapentaenoyl-CoA; Glycerol 3-phosphate; Hydrogen Ion; LysoPA(18:4(6Z,9Z,12Z,15Z)/0:0); NAD; NADH; PA(18:4(6Z,9Z,12Z,15Z)/22:2(13Z,16Z)); Phosphate; Stearidonoyl-CoA; TG(18:4(6Z,9Z,12Z,15Z)/22:2(13Z,16Z)/20:5(5Z,8Z,11Z,14Z,17Z)); Water

Pathway: De Novo Triacylglycerol Biosynthesis TG(18:4(6Z,9Z,12Z,15Z)/22:2(13Z,16Z)/20:5(5Z,8Z,11Z,14Z,17Z)) (PW159688)